Pentose phosphate pathway in an organism or community that the file does not name
Subsystem of BIN_10_SEED_model (joshamilton/Hamilton_acI_2017), a genome-scale metabolic model of an organism or community that the file does not name. It holds 6 reactions and 7 genes.
The model file names no subsystems; reactions are grouped by the subsystem or pathway that their identifiers have in BiGG, VMH, KEGG or MetaCyc, so a group may be only a fragment of its pathway.

1. 2-Deoxy-D-ribose-5-phosphate acetaldehyde-lyase (rxn00784_c0), EC 4.1.2.4
   deoxyribose-5-phosphate <-> Glyceraldehyde3-phosphate + Acetaldehyde  (cytosol_0)
   Genes: BIN_10_CDS_1628

2. Sedoheptulose-7-phosphate:D-glyceraldehyde-3-phosphate (rxn01200_c0), EC 2.2.1.1
   Sedoheptulose7-phosphate + Glyceraldehyde3-phosphate <-> D-Xylulose5-phosphate + ribose-5-phosphate  (cytosol_0)
   Genes: BIN_10_CDS_1523

3. ATP:D-ribose-5-phosphate pyrophosphotransferase (rxn00770_c0), EC 2.7.6.1
   ATP + ribose-5-phosphate <-> AMP + PRPP  (cytosol_0)
   Genes: BIN_10_CDS_1664

4. D-Ribose-5-phosphate ketol-isomerase (rxn00777_c0), EC 5.3.1.6
   ribose-5-phosphate <-> D-Ribulose5-phosphate  (cytosol_0)
   Genes: BIN_10_CDS_1578 or BIN_10_CDS_1953

5. D-Ribulose-5-phosphate 3-epimerase (rxn01116_c0), EC 5.1.3.1
   D-Ribulose5-phosphate <-> D-Xylulose5-phosphate  (cytosol_0)
   Genes: BIN_10_CDS_2162

6. Sedoheptulose-7-phosphate:D-glyceraldehyde-3-phosphate (rxn01333_c0), EC 2.2.1.2
   Sedoheptulose7-phosphate + Glyceraldehyde3-phosphate <-> D-Erythrose4-phosphate + D-fructose-6-phosphate  (cytosol_0)
   Genes: BIN_10_CDS_1522

Genes: BIN_10_CDS_1523, BIN_10_CDS_1522, BIN_10_CDS_2162, BIN_10_CDS_1664, BIN_10_CDS_1578, BIN_10_CDS_1953, BIN_10_CDS_1628